Pathway: Taurine and hypotaurine metabolism - Enterobacter sp. Crenshaw
KEGG pathway entc00430
Organism: Enterobacter sp. Crenshaw (Prokaryotes > Bacteria > Enterobacteria > Enterobacter)
The steps and any description are KEGG's general ones. This genome's genes are matched to them by orthology.
Only part of this genome's gene assignments is listed here.
Class: Metabolism > Metabolism of other amino acids

Phosphate acetyltransferase-acetate kinase pathway, acetyl-CoA => acetate (module M00579, complete in this genome)
(1) Acetyl-CoA <=> Acetyl phosphate. Acetyl-CoA + Orthophosphate <=> CoA + Acetyl phosphate (R00230, EC 2.3.1.8). Catalysed by phosphate acetyltransferase: pta (NWV12_15375).
(2) Acetyl phosphate <=> Acetate. ATP + Acetate <=> ADP + Acetyl phosphate (R00315, EC 2.7.2.1). Catalysed by acetate kinase: ackA (NWV12_15370).

Further reactions
- Taurine => Aminoacetaldehyde + Sulfite. Taurine + 2-Oxoglutarate + Oxygen <=> Sulfite + Aminoacetaldehyde + Succinate + CO2 (R05320, EC 1.14.11.17). Catalysed by taurine dioxygenase: tauD (NWV12_04365).

Modules complete in this genome
- Phosphate acetyltransferase-acetate kinase pathway, acetyl-CoA => acetate (M00579)
